One subsystem of 119602.564 (emmamglass/Bacterial_Pathogens_GENRE_Database), a genome-scale metabolic model of Streptococcus dysgalactiae subsp. equisimilis: 13 reactions and 17 genes.
The model file names no subsystems; reactions are grouped by the subsystem or pathway that their identifiers have in BiGG, VMH, KEGG or MetaCyc, so a group may be only a fragment of its pathway.
Identifiers like sdq:SDSE167_0762 are KEGG genes, often of other species, which seem to stand in for this genome's matching genes.

1. L-O-Phosphoserine phosphohydrolase, EC 3.1.3.3
   phosphoserine + H2O => L-Serine + Phosphate  (cytosol)
   Genes: sdq:SDSE167_0762 or pmg:P9301_05411 or obj:EIO64_02585

2. L-Serine Ammonia-Lyase, EC 4.2.1.13, 4.3.1.17, 4.3.1.19
   L-Serine => NH3 + Pyruvate  (cytosol)
   Genes: sds:SDEG_2153 or sdg:SDE12394_10905

3. 5,10-Methylenetetrahydrofolate:glycine hydroxymethyltransferase, EC 2.1.2.1
   L-Serine + Tetrahydrofolate <=> H2O + Glycine + 5-10-Methylenetetrahydrofolate  (cytosol)
   Genes: sds:SDEG_0904

4. Aspartate Kinase, EC 2.7.2.4
   ATP + L-Aspartate <=> ADP + 4-Phospho-L-aspartate  (cytosol)
   Genes: sdc:SDSE_0330

5. Aspartate-Semialdehyde Dehydrogenase, EC 1.2.1.11
   4-Phospho-L-aspartate + NADPH + H+ <=> L-Aspartate4-semialdehyde + NADP + Phosphate  (cytosol)
   Genes: sdc:SDSE_1057 or kci:CKCE_0405

6. L-2,4-diaminobutyrate:2-oxoglutarate 4-aminotransferase, EC 2.6.1.-, 2.6.1.76
   L-Glutamate + L-Aspartate4-semialdehyde <=> L-2,4-Diaminobutyrate + 2-Oxoglutarate  (cytosol)
   Genes: bps:BPSS1635

7. 3Php Transaminase, EC 2.6.1.52
   2-Oxoglutarate + phosphoserine <=> 3-Phosphonooxypyruvate + L-Glutamate  (cytosol)
   Genes: sdg:SDE12394_02200

8. Homoserine Dehydrogenase, EC 1.1.1.3
   NAD + L-Homoserine <=> NADH + H+ + L-Aspartate4-semialdehyde  (cytosol)
   Genes: sdq:SDSE167_0954

9. Homoserine Dehydrogenase, EC 1.1.1.3
   NADP + L-Homoserine <=> NADPH + H+ + L-Aspartate4-semialdehyde  (cytosol)
   Genes: sdq:SDSE167_0954

10. ATP:L-homoserine O-phosphotransferase, EC 2.7.1.39
   L-Homoserine + ATP => ADP + H+ + O-Phospho-L-homoserine  (cytosol)
   Genes: sds:SDEG_0859

11. O-Phospho-L-homoserine phospho-lyase (adding water), EC 4.2.3.1, 4.2.99.2
   O-Phospho-L-homoserine + H2O => L-Threonine + Phosphate  (cytosol)
   Genes: sdq:SDSE167_0069

12. R09800, EC 3.5.4.44
   Ectoine + H2O <=> (2S)-2-acetamido-4-aminobutanoate  (cytosol)
   Genes: aqt:FN924_17770 or ocn:CUC15_04445

13. dihydrolipoylprotein:NAD+ oxidoreductase, EC 1.8.1.4
   Dihydrolipolprotein + NAD <=> Lipoylprotein + NADH + H+  (cytosol)
   Genes: sds:SDEG_1246

Subsystem: Glycine, serine and threonine metabolism